Nucleotide Salvage Pathway in an organism or community that the file does not name
Subsystem of iECSF_1327 (pascalaldo/bigg_models_data), a genome-scale metabolic model of an organism or community that the file does not name. It holds 141 reactions and 78 genes.

1. 2',3'-cyclic-nucleotide phosphodiesterase (UMP) (periplasm), EC 3.1.4.16
   2',3'-Cyclic UMP + H2O → H+ + 3'-UMP  (periplasm)
   Genes: ECSF_4107

2. 3'-nucleotidase (UMP) (periplasm), EC 3.1.3.6
   H2O + 3'-UMP → Phosphate + Uridine  (periplasm)
   Genes: ECSF_4107

3. 2',3'-cyclic-nucleotide phosphodiesterase (CMP) (periplasm), EC 3.1.4.16
   H2O + 2',3'-Cyclic CMP → 3'-cmp + H+  (periplasm)
   Genes: ECSF_4107

4. 3'-nucleotidase (CMP) (periplasm), EC 3.1.3.6
   3'-cmp + H2O → Phosphate + Cytidine  (periplasm)
   Genes: ECSF_4107

5. 2',3'-cyclic-nucleotide phosphodiesterase (AMP) (periplasm), EC 3.1.4.16
   2',3'-Cyclic AMP + H2O → H+ + 3'-AMP  (periplasm)
   Genes: ECSF_4107

6. 3'-nucleotidase (AMP) (periplasm), EC 3.1.3.6
   H2O + 3'-AMP → Adenosine + Phosphate  (periplasm)
   Genes: ECSF_4107

7. 2',3'-cyclic-nucleotide phosphodiesterase (GMP) (periplasm), EC 3.1.4.16
   H2O + 2',3'-Cyclic GMP → H+ + 3'-GMP  (periplasm)
   Genes: ECSF_4107

8. 3'-nucleotidase (GMP) (periplasm), EC 3.1.3.6
   H2O + 3'-GMP → Phosphate + Guanosine  (periplasm)
   Genes: ECSF_4107

9. adenylate kinase, EC 2.7.4.3
   ATP + AMP ⇌ 2 ADP  (cytosol)
   Genes: ECSF_0434

10. adentylate kinase (GTP), EC 2.7.4.10, 2.7.4.4
   GTP + AMP ⇌ ADP + GDP  (cytosol)
   Genes: ECSF_0434

11. adenylate cyclase, EC 4.6.1.1
   ATP → Diphosphate + cAMP  (cytosol)
   Genes: ECSF_3644

12. 3',5'-cyclic-nucleotide phosphodiesterase, EC 3.1.4.17, 3.1.4.53
   H2O + cAMP → AMP + H+  (cytosol)
   Genes: ECSF_1398

13. ADPribose diphosphatase, EC 3.6.1.13
   H2O + ADPribose → alpha-D-Ribose 5-phosphate + AMP + 2 H+  (cytosol)
   Genes: ECSF_3218 or ECSF_2876

14. AMP nucleosidase, EC 3.2.2.4
   H2O + AMP → Adenine + alpha-D-Ribose 5-phosphate  (cytosol)
   Genes: ECSF_1841

15. adenine deaminase, EC 3.5.4.2
   Adenine + H2O + H+ → Hypoxanthine + Ammonium  (cytosol)
   Genes: ECSF_3512

16. hypoxanthine dehydrogenase, EC 1.17.1.4
   Hypoxanthine + H2O + NAD+ → NADH + Xanthine + H+  (cytosol)
   Genes: ECSF_2662 and ECSF_2663 and ECSF_2664

17. purine-nucleoside phosphorylase (Xanthosine), EC 2.4.2.-, 2.4.2.1
   Xanthosine + Phosphate ⇌ alpha-D-Ribose 1-phosphate + Xanthine  (cytosol)
   Genes: ECSF_2270

18. purine-nucleoside phosphorylase (Adenosine), EC 2.4.2.1
   Phosphate + Adenosine ⇌ Adenine + alpha-D-Ribose 1-phosphate  (cytosol)
   Genes: ECSF_4317

19. adenine phosphoribosyltransferase, EC 2.4.2.7, 2.4.2.8
   Adenine + 5-Phospho-alpha-D-ribose 1-diphosphate → Diphosphate + AMP  (cytosol)
   Genes: ECSF_0429

20. purine-nucleoside phosphorylase (Deoxyadenosine), EC 2.4.2.1
   Phosphate + Deoxyadenosine ⇌ Adenine + 2-Deoxy-D-ribose 1-phosphate  (cytosol)
   Genes: ECSF_4317

21. deoxyuridine phosphorylase, EC 2.4.2.1, 2.4.2.2, 2.4.2.3
   Deoxyuridine + Phosphate ⇌ Uracil + 2-Deoxy-D-ribose 1-phosphate  (cytosol)
   Genes: ECSF_4315 or ECSF_4317

22. purine-nucleoside phosphorylase (Deoxyguanosine), EC 2.4.2.1, 2.4.2.4
   Phosphate + Deoxyguanosine ⇌ 2-Deoxy-D-ribose 1-phosphate + Guanine  (cytosol)
   Genes: ECSF_2270 or ECSF_4317

23. purine-nucleoside phosphorylase (Deoxyinosine), EC 2.4.2.1, 2.4.2.4
   Phosphate + Deoxyinosine ⇌ Hypoxanthine + 2-Deoxy-D-ribose 1-phosphate  (cytosol)
   Genes: ECSF_2270 or ECSF_4317

24. thymidine phosphorylase, EC 2.4.2.2, 2.4.2.4
   Thymidine + Phosphate ⇌ 2-Deoxy-D-ribose 1-phosphate + Thymine  (cytosol)
   Genes: ECSF_4315

25. hypoxanthine phosphoribosyltransferase (Hypoxanthine), EC 2.4.2.8
   Hypoxanthine + 5-Phospho-alpha-D-ribose 1-diphosphate → Diphosphate + IMP  (cytosol)
   Genes: ECSF_0241 or ECSF_0138

26. 5'-nucleotidase (IMP), EC 3.1.3.5, 3.1.3.99
   H2O + IMP → Phosphate + Inosine  (cytosol)
   Genes: ECSF_2540

27. Inosine hydrolase, EC 3.2.2.1, 3.2.2.2, 3.2.2.8
   H2O + Inosine → Hypoxanthine + D-Ribose  (cytosol)
   Genes: ECSF_0031

28. purine-nucleoside phosphorylase (Inosine), EC 2.4.2.1, 2.4.2.15
   Phosphate + Inosine ⇌ Hypoxanthine + alpha-D-Ribose 1-phosphate  (cytosol)
   Genes: ECSF_2270 or ECSF_4317

29. purine-nucleoside phosphorylase (Guanosine), EC 2.4.2.1, 2.4.2.15
   Guanosine + Phosphate ⇌ alpha-D-Ribose 1-phosphate + Guanine  (cytosol)
   Genes: ECSF_2270 or ECSF_4317

30. guanine deaminase, EC 3.5.4.3
   H2O + H+ + Guanine → Xanthine + Ammonium  (cytosol)
   Genes: ECSF_2679

31. xanthine dehydrogenase, EC 1.17.1.4
   H2O + Xanthine + NAD+ → NADH + H+ + Urate  (cytosol)
   Genes: ECSF_2662 and ECSF_2663 and ECSF_2664

32. xanthine phosphoribosyltransferase, EC 2.4.2.22, 2.4.2.8
   5-Phospho-alpha-D-ribose 1-diphosphate + Xanthine → Diphosphate + Xanthosine 5'-phosphate  (cytosol)
   Genes: ECSF_0241

33. 5'-nucleotidase (XMP), EC 3.1.3.5
   H2O + Xanthosine 5'-phosphate → Xanthosine + Phosphate  (cytosol)
   Genes: ECSF_2540

34. Xanthosine hydrolase, EC 3.2.2.1
   H2O + Xanthosine → D-Ribose + Xanthine  (cytosol)
   Genes: ECSF_0031

35. guanine phosphoribosyltransferase, EC 2.4.2.22, 2.4.2.7, 2.4.2.8
   5-Phospho-alpha-D-ribose 1-diphosphate + Guanine → GMP + Diphosphate  (cytosol)
   Genes: ECSF_0241 or ECSF_0138

36. guanylate kinase (GMP:ATP), EC 2.7.4.8
   GMP + ATP ⇌ ADP + GDP  (cytosol)
   Genes: ECSF_3484

37. 5'-nucleotidase (GMP), EC 3.1.3.5
   GMP + H2O → Phosphate + Guanosine  (cytosol)
   Genes: ECSF_2540

38. guanosine kinase, EC 2.7.1.73
   Guanosine + ATP → GMP + ADP + H+  (cytosol)
   Genes: ECSF_0437

39. pyrimidine-nucleoside phosphorylase (uracil), EC 2.4.2.2, 2.4.2.3
   Phosphate + Uridine ⇌ Uracil + alpha-D-Ribose 1-phosphate  (cytosol)
   Genes: ECSF_3683

40. dihydrouracil dehydrogenase (NAD), EC 1.3.1.1
   5,6-dihydrouracil + NAD+ ⇌ Uracil + NADH + H+  (cytosol)
   Genes: ECSF_2029 and ECSF_2028

41. pyrimidine oxygenase
   O2 + NADH + Uracil + H+ → Ureidoacrylate peracid + NAD+  (cytosol)
   Genes: ECSF_0918 and ECSF_0913

42. peroxyureidoacrylate hydrolase, EC 3.5.1.110
   Ureidoacrylate peracid + H2O → Peroxyaminoacrylate + H+ + Carbamate  (cytosol)
   Genes: ECSF_0917

43. carbamate deaminase, EC 3.5.1.110, 4.2.1.104
   2 H+ + Carbamate → CO2 + Ammonium  (cytosol)
   Genes: none (spontaneous)

44. peroxyaminoacrylate reductase
   Peroxyaminoacrylate + NADH → 3-Aminoacrylate + H2O + NAD+  (cytosol)
   Genes: ECSF_0916

45. 3-aminoacrylate hydrolase, EC 3.5.1.-
   H2O + H+ + 3-Aminoacrylate → Ammonium + Malonate semialdehyde  (cytosol)
   Genes: ECSF_0915

46. malonic semialdehyde reductase, EC 1.1.1.-, 1.1.1.298
   NADPH + H+ + Malonate semialdehyde → 3-Hydroxypropanoate + NADP+  (cytosol)
   Genes: ECSF_0914 or ECSF_1434

47. uracil phosphoribosyltransferase, EC 2.4.2.9
   Uracil + 5-Phospho-alpha-D-ribose 1-diphosphate → UMP + Diphosphate  (cytosol)
   Genes: ECSF_2339

48. 5'-nucleotidase (UMP), EC 3.1.3.5
   H2O + UMP → Phosphate + Uridine  (cytosol)
   Genes: ECSF_2540 or ECSF_4306

49. uridine kinase (GTP:Uridine), EC 2.7.1.48
   GTP + Uridine → GDP + UMP + H+  (cytosol)
   Genes: ECSF_1955

50. UMP kinase, EC 2.7.4.14, 2.7.4.22, 2.7.4.4
   UMP + ATP ⇌ ADP + UDP  (cytosol)
   Genes: ECSF_0831 or ECSF_0186

51. insosine kinase, EC 2.7.1.73
   Inosine + ATP → ADP + IMP + H+  (cytosol)
   Genes: ECSF_0437

52. Ap4A synthetase, EC 2.7.7
   H+ + 2 ATP → P1,P4-Bis(5'-adenosyl) tetraphosphate + Diphosphate  (cytosol)
   Genes: ECSF_2685

53. Ap4A hydrolase, EC 3.6.1.41
   P1,P4-Bis(5'-adenosyl) tetraphosphate + H2O → 2 ADP + 2 H+  (cytosol)
   Genes: ECSF_0056

54. Ap5A hydrolase, EC 3.6.1.61
   H2O + P1,P5-Bis(5'-adenosyl) pentaphosphate → ADP + 2 H+ + ATP  (cytosol)
   Genes: ECSF_0056

55. ATP amine hydrolysis (spontaneous), EC 3.5.4.17, 3.5.4.18
   H2O + H+ + ATP → ITP + Ammonium  (cytosol)
   Genes: none (spontaneous)

56. adentylate kinase (ITP)
   ITP + AMP ⇌ ADP + IDP  (cytosol)
   Genes: ECSF_0434

57. nucleoside-triphosphatase (ITP), EC 3.6.1, 3.6.1.5
   H2O + ITP → H+ + Phosphate + IDP  (cytosol)
   Genes: ECSF_4050 or ECSF_4329

58. Nucleoside triphosphate pyrophosphorylase (itp), EC 3.6.1.-, 3.6.1.8, 3.6.1.9
   H2O + ITP → IMP + Diphosphate + H+  (cytosol)
   Genes: ECSF_2753

59. CMP nucleosidase, EC 3.2.2.10
   CMP + H2O → alpha-D-Ribose 5-phosphate + Cytosine  (cytosol)

60. Cytosine deaminase, EC 3.5.4.1
   Cytosine + H2O + H+ → Uracil + Ammonium  (cytosol)
   Genes: ECSF_0312

61. cytidylate kinase (CMP), EC 2.7.4.14, 2.7.4.25
   CMP + ATP ⇌ ADP + CDP  (cytosol)
   Genes: ECSF_0831

62. nucleoside-diphosphate kinase (ATP:CDP), EC 2.7.4.6
   CDP + ATP ⇌ ADP + CTP  (cytosol)
   Genes: ECSF_2362 or ECSF_0434

63. nucleoside-triphosphatase (CTP), EC 3.6.1.15, 3.6.1.5
   H2O + CTP → Phosphate + H+ + CDP  (cytosol)
   Genes: ECSF_4050

64. ribonucleoside-diphosphate reductase (CDP), EC 1.17.4.1
   Reduced thioredoxin + CDP → H2O + dCDP + Oxidized thioredoxin  (cytosol)
   Genes: ((ECSF_2115 and ECSF_2116) and ECSF_3620) or ((ECSF_2115 and ECSF_2116) and ECSF_2421)

65. cytidylate kinase (dCMP), EC 2.7.4.13, 2.7.4.14, 2.7.4.25
   dCMP + ATP ⇌ ADP + dCDP  (cytosol)
   Genes: ECSF_0831

66. nucleoside-diphosphate kinase (ATP:dCDP), EC 2.7.4.6
   ATP + dCDP ⇌ dCTP + ADP  (cytosol)
   Genes: ECSF_0434 or ECSF_2362

67. dCTP deaminase, EC 3.5.4.13
   dCTP + H+ + H2O → dUTP + Ammonium  (cytosol)
   Genes: ECSF_1954

68. dUTP diphosphatase, EC 3.6.1.-, 3.6.1.23, 3.6.1.9
   H2O + dUTP → dUMP + H+ + Diphosphate  (cytosol)
   Genes: ECSF_3476 or ECSF_2131

69. 5'-nucleotidase (dUMP), EC 3.1.3.5, 3.1.3.89
   dUMP + H2O → Deoxyuridine + Phosphate  (cytosol)
   Genes: ECSF_2168 or ECSF_2540 or ECSF_4306

70. deoxyuridine kinase (ATP:Deoxyuridine), EC 2.7.1.145, 2.7.1.21
   Deoxyuridine + ATP → dUMP + ADP + H+  (cytosol)
   Genes: ECSF_1219

71. thymidylate synthase, EC 2.1.1.45
   dUMP + 5,10-Methylenetetrahydrofolate → 7,8-Dihydrofolate + dTMP  (cytosol)
   Genes: ECSF_2642

72. dTMP kinase, EC 2.7.4.12, 2.7.4.13, 2.7.4.9
   dTMP + ATP ⇌ ADP + dTDP  (cytosol)
   Genes: ECSF_0997

73. nucleoside-diphosphate kinase (ATP:dTDP), EC 2.7.4.6
   dTDP + ATP ⇌ ADP + dTTP  (cytosol)
   Genes: ECSF_0434 or ECSF_2362

74. Nucleoside triphosphate pyrophosphorylase (dttp), EC 3.6.1.19, 3.6.1.9
   H2O + dTTP → Diphosphate + dTMP + H+  (cytosol)
   Genes: ECSF_2574 or ECSF_2131

75. 5'-nucleotidase (dTMP), EC 3.1.3.35, 3.1.3.5, 3.1.3.89
   dTMP + H2O → Thymidine + Phosphate  (cytosol)
   Genes: ECSF_2168 or ECSF_2540 or ECSF_4306

76. thymidine kinase (ATP:thymidine), EC 2.7.1.145, 2.7.1.21
   Thymidine + ATP → ADP + dTMP + H+  (cytosol)
   Genes: ECSF_1219

77. uridylate kinase dUMP, EC 2.7.4.13, 2.7.4.4, 2.7.4.9
   ATP + dUMP ⇌ dUDP + ADP  (cytosol)
   Genes: ECSF_0186

78. nucleoside-diphosphate kinase (ATP:dUDP), EC 2.7.4.6
   dUDP + ATP ⇌ ADP + dUTP  (cytosol)
   Genes: ECSF_2362 or ECSF_0434

79. Nucleoside triphosphate pyrophosphorylase (dctp), EC 3.6.1.12, 3.6.1.65, 3.6.1.9
   dCTP + H2O → Diphosphate + dCMP + H+  (cytosol)
   Genes: ECSF_2574 or ECSF_2131 or ECSF_1620

80. 5'-nucleotidase (dCMP), EC 3.1.3.5, 3.1.3.89
   H2O + dCMP → Phosphate + Deoxycytidine  (cytosol)
   Genes: ECSF_2540 or ECSF_2168

81. deoxycytidine deaminase, EC 3.5.4.5
   H2O + Deoxycytidine + H+ → Deoxyuridine + Ammonium  (cytosol)
   Genes: ECSF_2025

82. ribonucleoside-diphosphate reductase (CDP) (glutaredoxin)
   glutaredoxin (reduced) + CDP → H2O + dCDP + glutaredoxin (oxidized)  (cytosol)
   Genes: (ECSF_0774 and (ECSF_2472 and ECSF_2473)) or (ECSF_3446 and (ECSF_2472 and ECSF_2473)) or (ECSF_1516 and (ECSF_2472 and ECSF_2473)) or (ECSF_0963 and (ECSF_2472 and ECSF_2473))

83. Nucleoside triphosphate pyrophosphorylase (ctp), EC 3.6.1.65, 3.6.1.8, 3.6.1.9
   H2O + CTP → CMP + Diphosphate + H+  (cytosol)
   Genes: ECSF_1620 or ECSF_2574

84. ribonucleoside-triphosphate reductase (CTP) (flavodoxin)
   2 Flavodoxin reduced + CTP + 2 H+ → dCTP + H2O + 2 flavodoxin semi oxidized  (cytosol)
   Genes: (ECSF_0622 and ECSF_3784 and ECSF_4127 and ECSF_4126) or (ECSF_2690 and ECSF_3784 and ECSF_4127 and ECSF_4126) or (ECSF_0622 and ECSF_4127) or (ECSF_2690 and ECSF_4127)

85. Gp4G hydrolase
   P1,P4-Bis(5'-guanosyl) tetraphosphate + H2O → 2 GDP + 2 H+  (cytosol)
   Genes: ECSF_0056

86. GTP amine hydrolysis (spontaneous)
   GTP + H2O + H+ → XTP + Ammonium  (cytosol)
   Genes: none (spontaneous)

87. nucleoside-triphosphatase (XTP), EC 3.6.1
   H2O + XTP → XDP + Phosphate + H+  (cytosol)
   Genes: ECSF_4329

88. Nucleoside triphosphate pyrophosphorylase (xtp), EC 3.6.1.-, 3.6.1.66
   XTP + H2O → H+ + Diphosphate + Xanthosine 5'-phosphate  (cytosol)
   Genes: ECSF_2753

89. guanylate cyclase, EC 4.6.1.1, 4.6.1.2
   GTP → Diphosphate + 3',5'-Cyclic GMP  (cytosol)

90. 3',5'-cyclic-nucleotide phosphodiesterase, EC 3.1.4.17, 3.1.4.35
   H2O + 3',5'-Cyclic GMP → GMP + H+  (cytosol)
   Genes: ECSF_1398

91. nucleoside-diphosphate kinase (ATP:GDP), EC 2.7.4.6
   GDP + ATP ⇌ ADP + GTP  (cytosol)
   Genes: ECSF_0434 or ECSF_2362

92. nucleoside-diphosphate kinase (ATP:UDP), EC 2.7.4.6
   UDP + ATP ⇌ ADP + UTP  (cytosol)
   Genes: ECSF_0434 or ECSF_2362

93. Nucleoside triphosphate pyrophosphorylase (utp), EC 3.6.1.8, 3.6.1.9
   UTP + H2O → Diphosphate + UMP + H+  (cytosol)
   Genes: ECSF_2574

94. ribonucleoside-triphosphate reductase (UTP) (flavodoxin)
   UTP + 2 Flavodoxin reduced + 2 H+ → dUTP + H2O + 2 flavodoxin semi oxidized  (cytosol)
   Genes: (ECSF_0622 and ECSF_3784 and ECSF_4127 and ECSF_4126) or (ECSF_2690 and ECSF_3784 and ECSF_4127 and ECSF_4126) or (ECSF_0622 and ECSF_4127) or (ECSF_2690 and ECSF_4127)

95. nicotinate-nucleotide adenylyltransferase, EC 2.7.7.1, 2.7.7.18
   H+ + ATP + Nicotinate D-ribonucleotide ⇌ Deamino-NAD+ + Diphosphate  (cytosol)
   Genes: ECSF_0579

96. 5'-nucleotidase (XMP), EC 3.1.3.5
   Xanthosine 5'-phosphate + H2O → Phosphate + Xanthosine  (periplasm)
   Genes: ECSF_0440 or ECSF_3925

97. 5'-nucleotidase (IMP), EC 3.1.3.5, 3.1.3.99
   H2O + IMP → Inosine + Phosphate  (periplasm)
   Genes: ECSF_0440 or ECSF_3925

98. 5'-nucleotidase (dIMP) (periplasm)
   H2O + dIMP → Phosphate + Deoxyinosine  (periplasm)
   Genes: ECSF_0440 or ECSF_3925

99. 5'-nucleotidase (dUMP), EC 3.1.3.5, 3.1.3.89
   H2O + dUMP → Phosphate + Deoxyuridine  (periplasm)
   Genes: ECSF_0440 or ECSF_3925

100. 5'-nucleotidase (UMP), EC 3.1.3.5
   H2O + UMP → Phosphate + Uridine  (periplasm)
   Genes: ECSF_0440 or ECSF_3925

101. 5'-nucleotidase (dCMP), EC 3.1.3.5, 3.1.3.89
   H2O + dCMP → Phosphate + Deoxycytidine  (periplasm)
   Genes: ECSF_0440 or ECSF_3925

102. 5'-nucleotidase (CMP), EC 3.1.3.5, 3.1.3.91
   CMP + H2O → Cytidine + Phosphate  (cytosol)
   Genes: ECSF_2540

103. cytidine deaminase, EC 3.5.4.5
   H2O + Cytidine + H+ → Uridine + Ammonium  (cytosol)
   Genes: ECSF_2025

104. cytidine kinase (GTP), EC 2.7.1.213, 2.7.1.48
   GTP + Cytidine → CMP + GDP + H+  (cytosol)
   Genes: ECSF_1955

105. 5'-nucleotidase (CMP), EC 3.1.3.5, 3.1.3.91
   H2O + CMP → Phosphate + Cytidine  (periplasm)
   Genes: ECSF_0440 or ECSF_3925

106. 5'-nucleotidase (dTMP), EC 3.1.3.35, 3.1.3.5, 3.1.3.89
   dTMP + H2O → Phosphate + Thymidine  (periplasm)
   Genes: ECSF_0440 or ECSF_3925

107. 5'-nucleotidase (dAMP), EC 3.1.3.5, 3.1.3.89
   H2O + dAMP → Phosphate + Deoxyadenosine  (periplasm)
   Genes: ECSF_0440 or ECSF_3925

108. 5'-nucleotidase (AMP), EC 3.1.3.5
   H2O + AMP → Phosphate + Adenosine  (cytosol)
   Genes: ECSF_2540

109. Adenosine deaminase, EC 3.5.4.4
   H2O + Adenosine + H+ → Inosine + Ammonium  (cytosol)
   Genes: ECSF_1484

110. adenosine kinase, EC 2.7.1.20, 2.7.1.74
   Adenosine + ATP → ADP + AMP + H+  (cytosol)
   Genes: ECSF_0434

111. 5'-nucleotidase (AMP), EC 3.1.3.5
   AMP + H2O → Adenosine + Phosphate  (periplasm)
   Genes: ECSF_0440 or ECSF_3925

112. 5'-nucleotidase (dGMP), EC 3.1.3.5, 3.1.3.89
   H2O + dGMP → Deoxyguanosine + Phosphate  (periplasm)
   Genes: ECSF_0440 or ECSF_3925

113. 5'-nucleotidase (GMP), EC 3.1.3.5
   H2O + GMP → Phosphate + Guanosine  (periplasm)
   Genes: ECSF_0440 or ECSF_3925

114. nucleoside-triphosphatase (ATP), EC 3.6.1.15, 3.6.1.3, 3.6.1.5
   H2O + ATP → ADP + Phosphate + H+  (cytosol)
   Genes: ECSF_0588 or ECSF_4050

115. nucleoside-triphosphatase (GTP), EC 3.6.1.15, 3.6.1.5, 3.6.5.1
   GTP + H2O → H+ + Phosphate + GDP  (cytosol)
   Genes: ECSF_4050

116. nucleoside-triphosphatase (GTP) (periplasm), EC 3.6.1.15, 3.6.1.5, 3.6.5.1
   GTP + H2O → Phosphate + GDP + H+  (periplasm)
   Genes: ECSF_0894

117. Nucleoside triphosphate pyrophosphorylase (gtp), EC 3.6.1.-, 3.6.1.8, 3.6.1.9
   H2O + GTP → GMP + Diphosphate + H+  (cytosol)
   Genes: ECSF_0109 or ECSF_2574

118. Nucleoside triphosphate pyrophosphorylase (atp), EC 3.6.1.8, 3.6.1.9
   H2O + ATP → Diphosphate + AMP + H+  (cytosol)
   Genes: ECSF_2574

119. Nucleoside triphosphate tripolyhydrolase
   GTP + H2O → Inorganic triphosphate + Guanosine  (cytosol)
   Genes: ECSF_0177

120. ribonucleoside-diphosphate reductase (ADP), EC 1.17.4.1
   ADP + Reduced thioredoxin → dADP + H2O + Oxidized thioredoxin  (cytosol)
   Genes: ((ECSF_2115 and ECSF_2116) and ECSF_2421) or ((ECSF_2115 and ECSF_2116) and ECSF_3620)

121. deoxyadenylate kinase, EC 2.7.4.11, 2.7.4.13, 2.7.4.3
   ATP + dAMP ⇌ ADP + dADP  (cytosol)
   Genes: ECSF_0434

122. nucleoside-diphosphate kinase (ATP:dADP), EC 2.7.4.6
   dADP + ATP ⇌ ADP + dATP  (cytosol)
   Genes: ECSF_0434 or ECSF_2362

123. dATP amine hydrolysis (spontaneous)
   H2O + dATP + H+ → dITP + Ammonium  (cytosol)
   Genes: none (spontaneous)

124. nucleoside-triphosphatase (dITP)
   H2O + dITP → Phosphate + dIDP + H+  (cytosol)
   Genes: ECSF_4329

125. Nucleoside triphosphate pyrophosphorylase (ditp), EC 3.6.1.-, 3.6.1.66
   H2O + dITP → dIMP + Diphosphate + H+  (cytosol)
   Genes: ECSF_2753

126. 5'-nucleotidase (dIMP)
   H2O + dIMP → Phosphate + Deoxyinosine  (cytosol)
   Genes: ECSF_2168 or ECSF_2540

127. Nucleoside triphosphate pyrophosphorylase (datp), EC 3.6.1.19, 3.6.1.9
   H2O + dATP → Diphosphate + H+ + dAMP  (cytosol)
   Genes: ECSF_2574 or ECSF_1725

128. 5'-nucleotidase (dAMP), EC 3.1.3.5, 3.1.3.89
   H2O + dAMP → Deoxyadenosine + Phosphate  (cytosol)
   Genes: ECSF_2168 or ECSF_2540

129. Deoxyadenosine deaminase, EC 3.5.4.4
   Deoxyadenosine + H+ + H2O → Deoxyinosine + Ammonium  (cytosol)
   Genes: ECSF_1484

130. ribonucleoside-diphosphate reductase (ADP) (glutaredoxin)
   ADP + glutaredoxin (reduced) → dADP + H2O + glutaredoxin (oxidized)  (cytosol)
   Genes: (ECSF_0963 and (ECSF_2472 and ECSF_2473)) or (ECSF_3446 and (ECSF_2472 and ECSF_2473)) or (ECSF_1516 and (ECSF_2472 and ECSF_2473)) or (ECSF_0774 and (ECSF_2472 and ECSF_2473))

131. ribonucleoside-diphosphate reductase (GDP), EC 1.17.4.1
   GDP + Reduced thioredoxin → H2O + Oxidized thioredoxin + dGDP  (cytosol)
   Genes: ((ECSF_2115 and ECSF_2116) and ECSF_3620) or ((ECSF_2115 and ECSF_2116) and ECSF_2421)

132. deoxyguanylate kinase (dGMP:ATP), EC 2.7.4.12, 2.7.4.13, 2.7.4.8
   dGMP + ATP ⇌ ADP + dGDP  (cytosol)
   Genes: ECSF_3484

133. nucleoside-diphosphate kinase (ATP:dGDP), EC 2.7.4.6
   dGDP + ATP ⇌ ADP + dGTP  (cytosol)
   Genes: ECSF_0434 or ECSF_2362

134. Nucleoside triphosphate pyrophosphorylase (dgtp), EC 3.6.1.-, 3.6.1.19, 3.6.1.9
   H2O + dGTP → dGMP + Diphosphate + H+  (cytosol)
   Genes: ECSF_0109 or ECSF_2574

135. 5'-nucleotidase (dGMP), EC 3.1.3.5, 3.1.3.89
   H2O + dGMP → Phosphate + Deoxyguanosine  (cytosol)
   Genes: ECSF_2168 or ECSF_2540

136. Nucleoside triphosphate tripolyhydrolase, EC 3.1.5.1
   H2O + dGTP → Inorganic triphosphate + Deoxyguanosine  (cytosol)
   Genes: ECSF_0177

137. ribonucleoside-diphosphate reductase (GDP) (glutaredoxin)
   glutaredoxin (reduced) + GDP → H2O + dGDP + glutaredoxin (oxidized)  (cytosol)
   Genes: (ECSF_0774 and (ECSF_2472 and ECSF_2473)) or (ECSF_3446 and (ECSF_2472 and ECSF_2473)) or (ECSF_0963 and (ECSF_2472 and ECSF_2473)) or (ECSF_1516 and (ECSF_2472 and ECSF_2473))

138. ribonucleoside-diphosphate reductase (UDP), EC 1.17.4.1
   UDP + Reduced thioredoxin → H2O + dUDP + Oxidized thioredoxin  (cytosol)
   Genes: ((ECSF_2115 and ECSF_2116) and ECSF_3620) or ((ECSF_2115 and ECSF_2116) and ECSF_2421)

139. ribonucleoside-diphosphate reductase (UDP) (glutaredoxin)
   glutaredoxin (reduced) + UDP → H2O + dUDP + glutaredoxin (oxidized)  (cytosol)
   Genes: (ECSF_0774 and (ECSF_2472 and ECSF_2473)) or (ECSF_0963 and (ECSF_2472 and ECSF_2473)) or (ECSF_3446 and (ECSF_2472 and ECSF_2473)) or (ECSF_1516 and (ECSF_2472 and ECSF_2473))

140. ribonucleoside-triphosphate reductase (ATP) (flavodoxin)
   2 Flavodoxin reduced + 2 H+ + ATP → H2O + dATP + 2 flavodoxin semi oxidized  (cytosol)
   Genes: (ECSF_0622 and ECSF_3784 and ECSF_4127 and ECSF_4126) or (ECSF_2690 and ECSF_3784 and ECSF_4127 and ECSF_4126) or (ECSF_0622 and ECSF_4127) or (ECSF_2690 and ECSF_4127)

141. ribonucleoside-triphosphate reductase (GTP) (flavodoxin)
   GTP + 2 H+ + 2 Flavodoxin reduced → H2O + 2 flavodoxin semi oxidized + dGTP  (cytosol)
   Genes: (ECSF_0622 and ECSF_3784 and ECSF_4127 and ECSF_4126) or (ECSF_2690 and ECSF_3784 and ECSF_4127 and ECSF_4126) or (ECSF_0622 and ECSF_4127) or (ECSF_2690 and ECSF_4127)

Genes: ECSF_4107, ECSF_0915, ECSF_1484, ECSF_3512, ECSF_0434, ECSF_3644, ECSF_3218, ECSF_2876, ECSF_0429, ECSF_1841, ECSF_0056, ECSF_2685, ECSF_0312, ECSF_2025, ECSF_1955, ECSF_0831, ECSF_1954, ECSF_3484, ECSF_0997, ECSF_2029, ECSF_2028, ECSF_1219, ECSF_4315, ECSF_4317, ECSF_3476, ECSF_2131, ECSF_0437, ECSF_2679, ECSF_0241, ECSF_0138, ECSF_2662, ECSF_2663, ECSF_2664, ECSF_0031, ECSF_0914, ECSF_1434, ECSF_2362, ECSF_0579, ECSF_2168, ECSF_2540, ECSF_4306, ECSF_0440, ECSF_3925, ECSF_0588, ECSF_4050, ECSF_4329, ECSF_0894, ECSF_0109, ECSF_2574, ECSF_2753, ECSF_1620, ECSF_1725, ECSF_0177, ECSF_1398, ECSF_0916, ECSF_2270, ECSF_3683, ECSF_0918, ECSF_0913, ECSF_2115, ECSF_2116, ECSF_2421, ECSF_3620, ECSF_0963, ECSF_2472, ECSF_2473, ECSF_3446, ECSF_1516, ECSF_0774, ECSF_0622, ECSF_3784, ECSF_4127, ECSF_4126, ECSF_2690, ECSF_2642, ECSF_0186, ECSF_2339, ECSF_0917